One subsystem of Path2Models BMID000000142780, a genome-scale metabolic model of Fibrella aestuarina BUZ 2: 4 reactions and 2 genes.
The model assigns no subsystems; reactions are grouped by the KEGG pathway of their KEGG reaction, so a group may be only a fragment of its pathway. Arrows are two-way because the pipeline did not curate directions.

1. protein N6-(octanoyl)lysine:sulfur sulfurtransferase, EC 2.8.1.8
   2 5'-deoxyadenosine + 2 L-methionine zwitterion + a [lipoyl-carrier protein] N6-lipoyl-L-lysine <-> 2 S-adenosyl-L-methionine + Protein N6-(octanoyl)lysine + 2 a sulfur acceptor  (intracellular)
   Genes: FAES_4444

2. octanoyl-[acp]:protein N6-octanoyltransferase, EC 2.3.1.181
   apoprotein + octanoyl-[acyl-carrier protein] <-> Protein N6-(octanoyl)lysine + holo-[acyl-carrier protein]  (intracellular)
   Genes: FAES_0645

3. lipoyl-[acp]:protein N6-lipoyltransferase, EC 2.3.1.181
   holo-[acyl-carrier protein] + a [lipoyl-carrier protein] N6-lipoyl-L-lysine <-> Lipoyl-[acp] + apoprotein  (intracellular)
   Genes: FAES_0645

4. octanoyl-[acp]:sulfur sulfurtransferase, EC 2.8.1.8
   2 5'-deoxyadenosine + 2 L-methionine zwitterion + Lipoyl-[acp] <-> 2 S-adenosyl-L-methionine + 2 a sulfur acceptor + octanoyl-[acyl-carrier protein]  (intracellular)
   Genes: FAES_4444

Genes: FAES_4444, FAES_0645

Subsystem: Lipoic acid metabolism